Pathway: Metabolic pathways - Arvicanthis niloticus (African grass rat) (part 6 of 14)
KEGG pathway anu01100
Organism: Arvicanthis niloticus (African grass rat) (Eukaryotes > Animals > Mammals > Rodents)
Genes are placed on KEGG's reference pathway by orthology. The organism may not use every step.

[Glycogen degradation, glycogen => glucose-6P (module M00855, complete in this genome)]
(1) Starch <=> D-Glucose 1-phosphate. Starch + Orthophosphate <=> Amylose + D-Glucose 1-phosphate (R02111, EC 2.4.1.1). Catalysed by glycogen phosphorylase: Pygb (117704513), Pygm (117709985), Pygl (117717246); glycogen debranching enzyme: Agl (117707090).
(2) D-Glucose 1-phosphate <=> D-Glucose 6-phosphate (R08639, EC 5.4.2.2). Catalysed by phosphoglucomutase: Pgm1 (117708805).

[GDP-L-Fuc biosynthesis, GDP-Man => GDP-L-Fuc (module M01016, complete in this genome)]
(1) GDP-mannose <=> GDP-4-dehydro-6-deoxy-D-mannose. GDP-mannose <=> GDP-4-dehydro-6-deoxy-D-mannose + H2O (R00888, EC 4.2.1.47). Catalysed by GDPmannose 4,6-dehydratase: Gmds (117713450).
(2) GDP-4-dehydro-6-deoxy-D-mannose <=> GDP-L-fucose. GDP-L-fucose + NADP+ <=> GDP-4-dehydro-6-deoxy-D-mannose + NADPH + H+ (R05692, EC 1.1.1.271). Catalysed by GDP-L-fucose synthase: Gfus (117718663).

[GDP-L-Fuc biosynthesis, L-Fuc => GDP-L-Fuc (module M01001, complete in this genome)]
(1) L-Fucose <=> L-Fucose 1-phosphate. ATP + L-Fucose <=> ADP + L-Fucose 1-phosphate (R03161, EC 2.7.1.52). Catalysed by fucokinase: Fcsk (117722949).
(2) L-Fucose 1-phosphate <=> GDP-L-fucose. GTP + L-Fucose 1-phosphate <=> Diphosphate + GDP-L-fucose (R01951, EC 2.7.7.30). Catalysed by fucose-1-phosphate guanylyltransferase: Fpgt (117706869).

[Bile acid biosynthesis, cholesterol => cholate/chenodeoxycholate (module M00104, partly present)]
(1) Cholesterol <=> 7alpha-Hydroxycholesterol. Cholesterol + Oxygen + [Reduced NADPH---hemoprotein reductase] <=> 7alpha-Hydroxycholesterol + [Oxidized NADPH---hemoprotein reductase] + H2O (R01463, EC 1.14.14.23). Catalysed by cholesterol 7alpha-monooxygenase: Cyp7a1 (143438564).
(2) 7alpha-Hydroxycholesterol <=> 7alpha-Hydroxycholest-4-en-3-one. 7alpha-Hydroxycholesterol + NAD+ <=> 7alpha-Hydroxycholest-4-en-3-one + NADH + H+ (R04263, EC 1.1.1.181). Catalysed by cholest-5-ene-3beta,7alpha-diol 3beta-dehydrogenase: Hsd3b7 (117696432).
(3) 7alpha-Hydroxycholest-4-en-3-one <=> 4-Cholesten-7alpha,12alpha-diol-3-one. 7alpha-Hydroxycholest-4-en-3-one + [Reduced NADPH---hemoprotein reductase] + Oxygen <=> 4-Cholesten-7alpha,12alpha-diol-3-one + [Oxidized NADPH---hemoprotein reductase] + H2O (R04826, EC 1.14.14.139). Catalysed by sterol 12-alpha-hydroxylase: Cyp8b1 (117693741).
(4) 4-Cholesten-7alpha,12alpha-diol-3-one <=> 7alpha,12alpha-Dihydroxy-5beta-cholestan-3-one. 7alpha,12alpha-Dihydroxy-5beta-cholestan-3-one + NADP+ <=> 4-Cholesten-7alpha,12alpha-diol-3-one + NADPH + H+ (R04823, EC 1.3.1.3). Catalysed by 3-oxo-5-beta-steroid 4-dehydrogenase: Akr1d1 (117720677).
(5) 7alpha,12alpha-Dihydroxy-5beta-cholestan-3-one <=> 3alpha,7alpha,12alpha-Trihydroxy-5beta-cholestane. Reaction R04824 or R04825. No gene is listed for this step.
(6) 3alpha,7alpha,12alpha-Trihydroxy-5beta-cholestane <=> 3alpha,7alpha,12alpha,26-Tetrahydroxy-5beta-cholestane. 3alpha,7alpha,12alpha-Trihydroxy-5beta-cholestane + Oxygen + 2 H+ + 2 Reduced adrenal ferredoxin <=> 3alpha,7alpha,12alpha,26-Tetrahydroxy-5beta-cholestane + H2O + 2 Oxidized adrenal ferredoxin (R04807, EC 1.14.15.15). Catalysed by cholestanetriol 26-monooxygenase: Cyp27a1 (117705443).
(7) 3alpha,7alpha,12alpha,26-Tetrahydroxy-5beta-cholestane <=> 3alpha,7alpha,12alpha-Trihydroxy-5beta-cholestan-26-al (R08759, EC 1.14.15.15). Catalysed by cholestanetriol 26-monooxygenase: Cyp27a1.
(8) 3alpha,7alpha,12alpha-Trihydroxy-5beta-cholestan-26-al <=> 3alpha,7alpha,12alpha-Trihydroxy-5beta-cholestanoate. 3alpha,7alpha,12alpha-Trihydroxy-5beta-cholestan-26-al + Oxygen + 2 H+ + 2 Reduced adrenal ferredoxin <=> 3alpha,7alpha,12alpha-Trihydroxy-5beta-cholestanoate + H2O + 2 Oxidized adrenal ferredoxin (R08761, EC 1.14.15.15). Catalysed by cholestanetriol 26-monooxygenase: Cyp27a1.
(9) 3alpha,7alpha,12alpha-Trihydroxy-5beta-cholestanoate <=> (25R)-3alpha,7alpha,12alpha-Trihydroxy-5beta-cholestan-26-oyl-CoA. 3alpha,7alpha,12alpha-Trihydroxy-5beta-cholestanoate + ATP + CoA <=> (25R)-3alpha,7alpha,12alpha-Trihydroxy-5beta-cholestan-26-oyl-CoA + AMP + Diphosphate (R08733, EC 6.2.1.7). Catalysed by solute carrier family 27 (fatty acid transporter), member 5: Slc27a5.
(10) (25R)-3alpha,7alpha,12alpha-Trihydroxy-5beta-cholestan-26-oyl-CoA <=> (25S)-3alpha,7alpha,12alpha-Trihydroxy-5beta-cholestan-26-oyl-CoA (R08734, EC 5.1.99.4). Catalysed by alpha-methylacyl-CoA racemase: Amacr (117723922).
(11) (25S)-3alpha,7alpha,12alpha-Trihydroxy-5beta-cholestan-26-oyl-CoA <=> (24E)-3alpha,7alpha,12alpha-Trihydroxy-5beta-cholest-24-enoyl-CoA. Reaction R08735 (Acox2), as in step 1 of module M00862.
(12) (24E)-3alpha,7alpha,12alpha-Trihydroxy-5beta-cholest-24-enoyl-CoA <=> (24R,25R)-3alpha,7alpha,12alpha,24-Tetrahydroxy-5beta-cholestanoyl-CoA. Reaction R04813 (Hsd17b4), as in step 2 of module M00862.
(13) (24R,25R)-3alpha,7alpha,12alpha,24-Tetrahydroxy-5beta-cholestanoyl-CoA <=> 3alpha,7alpha,12alpha-Trihydroxy-5beta-24-oxocholestanoyl-CoA. Reaction R04812 (Hsd17b4), as in step 3 of module M00862.
(14) 3alpha,7alpha,12alpha-Trihydroxy-5beta-24-oxocholestanoyl-CoA <=> Choloyl-CoA. Reaction R03719 (Scp2), as in step 4 of module M00862.
(15) Choloyl-CoA <=> Cholic acid. Choloyl-CoA + H2O <=> Cholic acid + CoA (R07296, EC 3.1.2.27). Catalysed by bile acid-CoA:amino acid N-acyltransferase: 117708778, 117709136, 117709479, 117709552; acyl-CoA thioesterase 8: Acot8 (117702465).
(16) From the product of step 2: 7alpha-Hydroxycholest-4-en-3-one <=> 7alpha-Hydroxy-5beta-cholestan-3-one. 7alpha-Hydroxy-5beta-cholestan-3-one + NADP+ <=> 7alpha-Hydroxycholest-4-en-3-one + NADPH + H+ (R04817, EC 1.3.1.3). Catalysed by 3-oxo-5-beta-steroid 4-dehydrogenase: Akr1d1.
(17) 7alpha-Hydroxy-5beta-cholestan-3-one <=> 3alpha,7alpha-Dihydroxy-5beta-cholestane. Reaction R04818 or R04819. No gene is listed for this step.
(18) 3alpha,7alpha-Dihydroxy-5beta-cholestane <=> 3alpha,7alpha,26-Trihydroxy-5beta-cholestane. 3alpha,7alpha-Dihydroxy-5beta-cholestane + Oxygen + 2 H+ + 2 Reduced adrenal ferredoxin <=> 3alpha,7alpha,26-Trihydroxy-5beta-cholestane + H2O + 2 Oxidized adrenal ferredoxin (R04806, EC 1.14.15.15). Catalysed by cholestanetriol 26-monooxygenase: Cyp27a1.
(19) 3alpha,7alpha,26-Trihydroxy-5beta-cholestane <=> 3alpha,7alpha-Dihydroxy-5beta-cholestan-26-al (R08758, EC 1.14.15.15). Catalysed by cholestanetriol 26-monooxygenase: Cyp27a1.
(20) 3alpha,7alpha-Dihydroxy-5beta-cholestan-26-al <=> 3alpha,7alpha-Dihydroxy-5beta-cholestanate. 3alpha,7alpha-Dihydroxy-5beta-cholestan-26-al + Oxygen + 2 H+ + 2 Reduced adrenal ferredoxin <=> 3alpha,7alpha-Dihydroxy-5beta-cholestanate + H2O + 2 Oxidized adrenal ferredoxin (R08760, EC 1.14.15.15). Catalysed by cholestanetriol 26-monooxygenase: Cyp27a1.
(21) 3alpha,7alpha-Dihydroxy-5beta-cholestanate <=> (25R)-3alpha,7alpha-Dihydroxy-5beta-cholestanoyl-CoA. 3alpha,7alpha-Dihydroxy-5beta-cholestanate + ATP + CoA <=> (25R)-3alpha,7alpha-Dihydroxy-5beta-cholestanoyl-CoA + AMP + Diphosphate (R08738, EC 6.2.1.7). Catalysed by solute carrier family 27 (fatty acid transporter), member 5: Slc27a5.
(22) (25R)-3alpha,7alpha-Dihydroxy-5beta-cholestanoyl-CoA <=> (25S)-3alpha,7alpha-Dihydroxy-5beta-cholestanoyl-CoA (R08739, EC 5.1.99.4). Catalysed by alpha-methylacyl-CoA racemase: Amacr.
(23) (25S)-3alpha,7alpha-Dihydroxy-5beta-cholestanoyl-CoA <=> (24E)-3alpha,7alpha-Dihydroxy-5beta-cholest-24-enoyl-CoA. Reaction R08740 (Acox2), as in step 5 of module M00862.
(24) (24E)-3alpha,7alpha-Dihydroxy-5beta-cholest-24-enoyl-CoA <=> (24R,25R)-3alpha,7alpha,24-Trihydroxy-5beta-cholestanoyl-CoA. Reaction R04809 (Hsd17b4), as in step 6 of module M00862.
(25) (24R,25R)-3alpha,7alpha,24-Trihydroxy-5beta-cholestanoyl-CoA <=> 3alpha,7alpha-Dihydroxy-5beta-24-oxocholestanoyl-CoA. Reaction R04810 (Hsd17b4), as in step 7 of module M00862.
(26) 3alpha,7alpha-Dihydroxy-5beta-24-oxocholestanoyl-CoA <=> Chenodeoxycholoyl-CoA. Reaction R04811 (Scp2), as in step 8 of module M00862.
(27) Chenodeoxycholoyl-CoA <=> Chenodeoxycholate. Chenodeoxycholate + CoA <=> Chenodeoxycholoyl-CoA + H2O (R03974, EC 3.1.2.27). Catalysed by bile acid-CoA:amino acid N-acyltransferase: 117708778, 117709136, 117709479, 117709552; acyl-CoA thioesterase 8: Acot8.

[Photorespiration (module M00532, partly present)]
(1) D-Ribulose 1,5-bisphosphate <=> 2-Phosphoglycolate + 3-Phospho-D-glycerate. Reaction R03140. No gene is listed for this step.
(2) 2-Phosphoglycolate <=> Glycolate. 2-Phosphoglycolate + H2O <=> Glycolate + Orthophosphate (R01334, EC 3.1.3.18). Catalysed by phosphoglycolate phosphatase: Pgp (117711193).
(3) Glycolate + Oxygen <=> Glyoxylate + Hydrogen peroxide (R00475, EC 1.1.3.15). Catalysed by (S)-2-hydroxy-acid oxidase: Hao1 (117703858), Hao2 (117707496).
(4) Hydrogen peroxide => Oxygen. 2 Hydrogen peroxide <=> Oxygen + 2 H2O (R00009, EC 1.11.1.6). Catalysed by catalase: Cat (117704226).
(5) From the product of step 3: Glyoxylate + L-Glutamate <=> 2-Oxoglutarate + Glycine. Glycine + 2-Oxoglutarate <=> Glyoxylate + L-Glutamate (R00372, EC 2.6.1.44). Catalysed by alanine-glyoxylate transaminase / (R)-3-amino-2-methylpropionate-pyruvate transaminase: Agxt2 (117723954); alanine-glyoxylate transaminase / serine-glyoxylate transaminase / serine-pyruvate transaminase: Agxt (117722471).
- Alternative to step 5: Glyoxylate <=> Glycine. L-Alanine + Glyoxylate <=> Pyruvate + Glycine (R00369, EC 2.6.1.44). Catalysed by alanine-glyoxylate transaminase / (R)-3-amino-2-methylpropionate-pyruvate transaminase: Agxt2; alanine-glyoxylate transaminase / serine-glyoxylate transaminase / serine-pyruvate transaminase: Agxt.
(6) Glycine <=> L-Serine. Reaction R00945 (Shmt2, Shmt1), as in step 1 of module M00141.
(7) L-Serine + Glyoxylate <=> Hydroxypyruvate + Glycine (R00588, EC 2.6.1.45). Catalysed by alanine-glyoxylate transaminase / serine-glyoxylate transaminase / serine-pyruvate transaminase: Agxt.
(8) Hydroxypyruvate <=> D-Glycerate. D-Glycerate + NAD+ <=> Hydroxypyruvate + NADH + H+ (R01388, EC 1.1.1.81). Catalysed by glyoxylate/hydroxypyruvate reductase: Grhpr (117708229). Alternatively: D-Glycerate + NADP+ <=> Hydroxypyruvate + NADPH + H+ (R01392, EC 1.1.1.79, 1.1.1.81). Catalysed by glyoxylate/hydroxypyruvate reductase: Grhpr.
(9) D-Glycerate <=> 3-Phospho-D-glycerate. Reaction R01514. No gene is listed for this step.
(10) From the product of step 7: Glycine <=> Ammonia. Reaction R01221 (Gldc, Dld, Amt, Gcsh), as in step 4 of module M00621.

[Tetrahydrofolate biosynthesis, GTP => THF (module M00126, partly present)]
(1) GTP <=> Formamidopyrimidine nucleoside triphosphate. Reaction R00428 (Gch1), as in step 1 of module M00842.
(2) Formamidopyrimidine nucleoside triphosphate <=> 2,5-Diaminopyrimidine nucleoside triphosphate. Reaction R05046 (Gch1), as in step 2 of module M00842.
(3) 2,5-Diaminopyrimidine nucleoside triphosphate <=> 2,5-Diamino-6-(5'-triphosphoryl-3',4'-trihydroxy-2'-oxopentyl)-amino-4-oxopyrimidine. Reaction R05048 (Gch1), as in step 3 of module M00842.
(4) 2,5-Diamino-6-(5'-triphosphoryl-3',4'-trihydroxy-2'-oxopentyl)-amino-4-oxopyrimidine <=> 7,8-Dihydroneopterin 3'-triphosphate. Reaction R04639 (Gch1), as in step 4 of module M00842.
(5) 7,8-Dihydroneopterin 3'-triphosphate <=> Dihydroneopterin phosphate. Reaction R04638. No gene is listed for this step.
(6) Dihydroneopterin phosphate <=> 7,8-Dihydroneopterin. Reaction R04621. No gene is listed for this step.
- Alternative to steps 5-6: 7,8-Dihydroneopterin 3'-triphosphate <=> 7,8-Dihydroneopterin. 7,8-Dihydroneopterin 3'-triphosphate + 3 H2O <=> 7,8-Dihydroneopterin + 3 Orthophosphate (R04620, EC 3.1.3.1). Catalysed by alkaline phosphatase: Alpl (117709155), 117722459, 117722466, 117722496, 117722515.
(7) 7,8-Dihydroneopterin <=> 6-(Hydroxymethyl)-7,8-dihydropterin. Reaction R03504. No gene is listed for this step.
(8) 6-(Hydroxymethyl)-7,8-dihydropterin <=> 6-Hydroxymethyl-7,8-dihydropterin diphosphate. Reaction R03503. No gene is listed for this step.
(9) From the product of step 7: 6-(Hydroxymethyl)-7,8-dihydropterin <=> Dihydropteroate. Reaction R03066. No gene is listed for this step.
(10) From the product of step 8: 6-Hydroxymethyl-7,8-dihydropterin diphosphate <=> Dihydropteroate. Reaction R03067. No gene is listed for this step.
(11) Dihydropteroate <=> Dihydrofolate. ATP + Dihydropteroate + L-Glutamate <=> ADP + Orthophosphate + Dihydrofolate (R02237, EC 6.3.2.17). Catalysed by folylpolyglutamate synthase: Fpgs (117702774).
(12) Dihydrofolate <=> Tetrahydrofolate. Tetrahydrofolate + NAD+ <=> Dihydrofolate + NADH + H+ (R00936, EC 1.5.1.3). Catalysed by dihydrofolate reductase: Dhfr (143440384). Alternatively: Tetrahydrofolate + NADP+ <=> Dihydrofolate + NADPH + H+ (R00939, EC 1.5.1.3). Catalysed by dihydrofolate reductase: Dhfr.

[GPI-anchor biosynthesis, core oligosaccharide (module M00065, partly present)]
(1) 1-Phosphatidyl-D-myo-inositol <=> (GlcNAc)1 (Ino-P)1. UDP-N-acetyl-D-glucosamine + 1-Phosphatidyl-D-myo-inositol <=> UDP + G00143 (R05916, EC 2.4.1.198). Catalysed by phosphatidylinositol N-acetylglucosaminyltransferase subunit A: Piga (117694781); phosphatidylinositol N-acetylglucosaminyltransferase subunit H: Pigh (143437060); phosphatidylinositol N-acetylglucosaminyltransferase subunit C: Pigc (117716186); phosphatidylinositol N-acetylglucosaminyltransferase subunit Q: Pigq (117711159); phosphatidylinositol N-acetylglucosaminyltransferase subunit P: Pigp (117717766); dolichol phosphate-mannose biosynthesis regulatory protein: Dpm2 (117702585); phosphatidylinositol N-acetylglucosaminyltransferase subunit Y: Pigy (117713457).
(2) (GlcNAc)1 (Ino-P)1 <=> (GlcN)1 (Ino-P)1. G00143 + H2O <=> G00144 + Acetate (R05917, EC 3.5.1.89). Catalysed by N-acetylglucosaminylphosphatidylinositol deacetylase: Pigl (117712012).
(3) (GlcN)1 (Ino-P)1 <=> (GlcN)1 (Ino(acyl)-P)1. Reaction R05918. No gene is listed for this step.
(4) (GlcN)1 (Ino(acyl)-P)1 <=> (GlcN)1 (Ino(acyl)-P)1 (Man)1. Dolichyl phosphate D-mannose + G00145 <=> Dolichyl phosphate + G00146 (R05919, EC 2.4.1.-). Catalysed by GPI mannosyltransferase 1 subunit M: Pigm (117722075); GPI mannosyltransferase 1 subunit X: Pigx (117717833).
(5) (GlcN)1 (Ino(acyl)-P)1 (Man)1 <=> (GlcN)1 (Ino(acyl)-P)1 (Man)2. G00146 + Dolichyl phosphate D-mannose <=> G13128 + Dolichyl phosphate (R12350, EC 2.4.1.-). Catalysed by GPI mannosyltransferase 2: Pigv (117708937).
(6) (GlcN)1 (Ino(acyl)-P)1 (Man)2 <=> (GlcN)1 (Ino(acyl)-P)1 (Man)2 (EtN)1 (P)1. G13128 + Phosphatidylethanolamine <=> G00148 + 1,2-Diacyl-sn-glycerol (R12351, EC 2.7.-.-). Catalysed by GPI ethanolamine phosphate transferase 1: Pign (117716250).
(7) (GlcN)1 (Ino(acyl)-P)1 (Man)2 (EtN)1 (P)1 <=> (GlcN)1 (Ino(acyl)-P)1 (Man)3 (EtN)1 (P)1. Dolichyl phosphate D-mannose + G00148 <=> Dolichyl phosphate + G00149 (R05922, EC 2.4.1.-). Catalysed by GPI mannosyltransferase 3: Pigb (143439757).
(8) (GlcN)1 (Ino(acyl)-P)1 (Man)3 (EtN)1 (P)1 <=> (GlcN)1 (Ino(acyl)-P)1 (Man)3 (EtN)2 (P)2. Phosphatidylethanolamine + G00149 <=> 1,2-Diacyl-sn-glycerol + G13044 (R08107, EC 2.7.-.-). Catalysed by GPI ethanolamine phosphate transferase 2/3 subunit F: Pigf (117717279); GPI ethanolamine phosphate transferase 3 subunit O: Pigo (117709354).
(9) (GlcN)1 (Ino(acyl)-P)1 (Man)3 (EtN)2 (P)2 <=> (GlcN)1 (Ino(acyl)-P)1 (Man)3 (EtN)3 (P)3. Phosphatidylethanolamine + G13044 <=> 1,2-Diacyl-sn-glycerol + G13152 (R12702, EC 2.7.-.-). Catalysed by GPI ethanolamine phosphate transferase 2/3 subunit F: Pigf; ethanolamine phosphate transferase 2 subunit G: Pigg (117712655).

[De novo pyrimidine biosynthesis, glutamine (+ PRPP) => UMP (module M00051, partly present)]
(1) L-Glutamine <=> Carbamoyl phosphate. 2 ATP + L-Glutamine + HCO3- + H2O <=> 2 ADP + Orthophosphate + L-Glutamate + Carbamoyl phosphate (R00575, EC 6.3.5.5). Catalysed by carbamoyl-phosphate synthase / aspartate carbamoyltransferase / dihydroorotase: Cad (117716943).
(2) Carbamoyl phosphate <=> N-Carbamoyl-L-aspartate. Carbamoyl phosphate + L-Aspartate <=> Orthophosphate + N-Carbamoyl-L-aspartate (R01397, EC 2.1.3.2). Catalysed by carbamoyl-phosphate synthase / aspartate carbamoyltransferase / dihydroorotase: Cad.
(3) N-Carbamoyl-L-aspartate <=> (S)-Dihydroorotate. (S)-Dihydroorotate + H2O <=> N-Carbamoyl-L-aspartate (R01993, EC 3.5.2.3). Catalysed by carbamoyl-phosphate synthase / aspartate carbamoyltransferase / dihydroorotase: Cad.
(4) (S)-Dihydroorotate <=> Orotate. (S)-Dihydroorotate + Quinone <=> Orotate + Hydroquinone (R01868, EC 1.3.5.2). Catalysed by dihydroorotate dehydrogenase: Dhodh (117723539).
(5) Orotate + 5-Phospho-alpha-D-ribose 1-diphosphate <=> Orotidine 5'-phosphate. Orotidine 5'-phosphate + Diphosphate <=> Orotate + 5-Phospho-alpha-D-ribose 1-diphosphate (R01870, EC 2.4.2.10). Catalysed by uridine monophosphate synthetase: 117701581, Umps (117718115).
(6) Orotidine 5'-phosphate <=> UMP. Orotidine 5'-phosphate <=> UMP + CO2 (R00965, EC 4.1.1.23). Catalysed by uridine monophosphate synthetase: 117701581, Umps.

[Malonate semialdehyde pathway, propanoyl-CoA => acetyl-CoA (module M00013, partly present)]
(1) Propanoyl-CoA <=> Propenoyl-CoA. Electron-transferring flavoprotein + Propanoyl-CoA <=> Reduced electron-transferring flavoprotein + Propenoyl-CoA (R04432, EC 1.3.8.1). Catalysed by butyryl-CoA dehydrogenase: Acads. Alternatively: Propanoyl-CoA + Oxygen <=> Propenoyl-CoA + Hydrogen peroxide (R12356, EC 1.3.3.6). Catalysed by acyl-CoA oxidase: Acox1, Acox3, 117718004.
(2) Propenoyl-CoA <=> 3-Hydroxypropionyl-CoA. 3-Hydroxypropionyl-CoA <=> Propenoyl-CoA + H2O (R03045, EC 4.2.1.17). Catalysed by enoyl-CoA hydratase: Echs1; enoyl-CoA hydratase / 3-hydroxyacyl-CoA dehydrogenase / 3,2-trans-enoyl-CoA isomerase: 117702132, Ehhadh; enoyl-CoA hydratase / long-chain 3-hydroxyacyl-CoA dehydrogenase: Hadha.
(3) 3-Hydroxypropionyl-CoA <=> 3-Hydroxypropanoate. 3-Hydroxypropanoate + CoA <=> 3-Hydroxypropionyl-CoA + H2O (R03158, EC 3.1.2.4). Catalysed by 3-hydroxyisobutyryl-CoA hydrolase: Hibch (117706278).
(4) 3-Hydroxypropanoate <=> 3-Oxopropanoate. Reaction R01608. No gene is listed for this step.
(5) 3-Oxopropanoate <=> Acetyl-CoA. 3-Oxopropanoate + CoA + NAD+ <=> Acetyl-CoA + CO2 + NADH + H+ (R00705, EC 1.2.1.18, 1.2.1.27). Catalysed by malonate-semialdehyde dehydrogenase (acetylating) / methylmalonate-semialdehyde dehydrogenase: Aldh6a1 (117697115), Aldh6a1 (143436976). Alternatively: 3-Oxopropanoate + CoA + NADP+ <=> Acetyl-CoA + CO2 + NADPH + H+ (R00706, EC 1.2.1.18). Catalysed by malonate-semialdehyde dehydrogenase (acetylating) / methylmalonate-semialdehyde dehydrogenase: Aldh6a1.

[Purine degradation, xanthine => urea (module M00546, partly present)]
(1) Xanthine <=> Urate. Reaction R02103 (Xdh), as in step 7 of module M00958. Alternatively: Reaction R02107 (Xdh), as in step 7 of module M00958.
(2) Urate <=> 5-Hydroxyisourate. Urate + Oxygen + H2O <=> 5-Hydroxyisourate + Hydrogen peroxide (R02106, EC 1.7.3.3). Catalysed by urate oxidase: 117707839.
(3) 5-Hydroxyisourate <=> 5-Hydroxy-2-oxo-4-ureido-2,5-dihydro-1H-imidazole-5-carboxylate. 5-Hydroxyisourate + H2O <=> 5-Hydroxy-2-oxo-4-ureido-2,5-dihydro-1H-imidazole-5-carboxylate (R06601, EC 3.5.2.17). Catalysed by 5-hydroxyisourate hydrolase: 117718015.
(4) 5-Hydroxy-2-oxo-4-ureido-2,5-dihydro-1H-imidazole-5-carboxylate <=> (S)-Allantoin. 5-Hydroxy-2-oxo-4-ureido-2,5-dihydro-1H-imidazole-5-carboxylate <=> (S)-Allantoin + CO2 (R06604, EC 4.1.1.97). Catalysed by 2-oxo-4-hydroxy-4-carboxy-5-ureidoimidazoline decarboxylase: Urad (117697748), Urad (143438226).
(5) (S)-Allantoin <=> Allantoate. Reaction R02425. No gene is listed for this step.
(6) Allantoate <=> Urea. Allantoate + H2O <=> (S)-Ureidoglycolate + Urea (R02422, EC 3.5.3.4). Catalysed by allantoicase: Allc (117717206).

[Heme biosynthesis, bacteria, glutamyl-tRNA => coproporphyrin III => heme (module M00926, partly present)]
(1) L-Glutamyl-tRNA(Glu) <=> (S)-4-Amino-5-oxopentanoate. Reaction R04109. No gene is listed for this step.
(2) (S)-4-Amino-5-oxopentanoate <=> 5-Aminolevulinate. Reaction R02272. No gene is listed for this step.
(3) 5-Aminolevulinate <=> Porphobilinogen. Reaction R00036 (Alad), as in step 2 of module M00868.
(4) Porphobilinogen <=> Hydroxymethylbilane. Reaction R00084 (Hmbs), as in step 3 of module M00868.
(5) Hydroxymethylbilane <=> Uroporphyrinogen III. Reaction R03165 (Uros), as in step 4 of module M00868.
(6) Uroporphyrinogen III <=> Coproporphyrinogen III. Reaction R03197 (Urod), as in step 5 of module M00868.
(7) Coproporphyrinogen III <=> Coproporphyrin III. Coproporphyrinogen III + 3 Oxygen <=> Coproporphyrin III + 3 Hydrogen peroxide (R04178, EC 1.3.3.15). Catalysed by protoporphyrinogen/coproporphyrinogen III oxidase: Ppox.
(8) Coproporphyrin III <=> Fe-coproporphyrin III. Fe-coproporphyrin III + 2 H+ <=> Coproporphyrin III + Fe2+ (R11329, EC 4.99.1.9). Catalysed by protoporphyrin/coproporphyrin ferrochelatase: Fech.
(9) Fe-coproporphyrin III <=> Heme. Reaction R11522. No gene is listed for this step.

[NAD biosynthesis, aspartate => quinolinate => NAD (module M00115, partly present)]
(1) L-Aspartate <=> Iminoaspartate. L-Aspartate + NAD+ <=> Iminoaspartate + NADH + H+ (R07410, EC 1.4.1.21). Catalysed by aspartate dehydrogenase: Aspdh (117720258). Alternatively: L-Aspartate + NADP+ <=> Iminoaspartate + NADPH + H+ (R07407, EC 1.4.1.21). Catalysed by aspartate dehydrogenase: Aspdh.
(2) Iminoaspartate <=> Quinolinate. Reaction R04292. No gene is listed for this step.
(3) Quinolinate <=> Nicotinate D-ribonucleotide. Reaction R03348 (Qprt), as in step 7 of module M00912.
(4) Nicotinate D-ribonucleotide <=> Deamino-NAD+. Reaction R03005 (Nmnat3, Nmnat1, Nmnat2), as in step 8 of module M00912.
(5) Deamino-NAD+ <=> NAD+. Reaction R00257 (Nadsyn1), as in step 9 of module M00912.

[Lipoic acid biosynthesis, plants and bacteria, octanoyl-ACP => dihydrolipoyl-E2/H (module M00881, partly present)]
(1) Octanoyl-[acp] <=> [Lipoyl-carrier protein E2]-N6-octanoyl-L-lysine. Octanoyl-[acp] + Lipoyl-carrier protein E2 <=> [Lipoyl-carrier protein E2]-N6-octanoyl-L-lysine + Acyl-carrier protein (R12427, EC 2.3.1.181). Catalysed by lipoyltransferase 1: Lipt1.
(2) [Lipoyl-carrier protein E2]-N6-octanoyl-L-lysine <=> Enzyme N6-(dihydrolipoyl)lysine. [Lipoyl-carrier protein E2]-N6-octanoyl-L-lysine + [Fe-S] cluster scaffold protein carrying a [4Fe-4S]2+ cluster + 2 S-Adenosyl-L-methionine + 2 Reduced [2Fe-2S] ferredoxin + 8 H+ <=> Enzyme N6-(dihydrolipoyl)lysine + [Fe-S] cluster scaffold protein + 2 Hydrogen sulfide + 4 Fe2+ + 2 L-Methionine + 2 5'-Deoxyadenosine + 2 Oxidized [2Fe-2S] ferredoxin (R12423, EC 2.8.1.8). Catalysed by lipoyl synthase: Lias.
(3) From the substrate of step 1: Octanoyl-[acp] <=> [Glycine cleavage system H]-N6-octanoyl-L-lysine. Reaction R12428 (Lipt2), as in step 1 of module M00883.
(4) [Glycine cleavage system H]-N6-octanoyl-L-lysine <=> Dihydrolipoylprotein. Reaction R12424 (Lias), as in step 2 of module M00883.

[Melatonin biosynthesis, animals, tryptophan => serotonin => melatonin (module M00037, partly present)]
(1) L-Tryptophan <=> 5-Hydroxy-L-tryptophan. Tetrahydrobiopterin + L-Tryptophan + Oxygen <=> 5-Hydroxy-L-tryptophan + Dihydrobiopterin + H2O (R01814, EC 1.14.16.4). Catalysed by tryptophan 5-monooxygenase: Tph1 (117717401), Tph2 (143436192).
(2) 5-Hydroxy-L-tryptophan <=> Serotonin. 5-Hydroxy-L-tryptophan <=> Serotonin + CO2 (R02701, EC 4.1.1.28). Catalysed by aromatic-L-amino-acid/L-tryptophan decarboxylase: Ddc.
(3) Serotonin <=> N-Acetylserotonin. Acetyl-CoA + Serotonin <=> CoA + N-Acetylserotonin (R02911, EC 2.3.1.87). Catalysed by arylalkylamine N-acetyltransferase: Aanat (117711177).
(4) N-Acetylserotonin <=> Melatonin. Reaction R03130. No gene is listed for this step.

[C21-Steroid hormone biosynthesis, progesterone => corticosterone/aldosterone (module M00108, partly present)]
(1) Progesterone <=> 11-Deoxycorticosterone. Progesterone + [Reduced NADPH---hemoprotein reductase] + Oxygen <=> 11-Deoxycorticosterone + [Oxidized NADPH---hemoprotein reductase] + H2O (R02213, EC 1.14.14.16). Catalysed by steroid 21-monooxygenase: Cyp21a2.
(2) 11-Deoxycorticosterone <=> Corticosterone. 11-Deoxycorticosterone + 2 Reduced ferredoxin + Oxygen + 2 H+ <=> Corticosterone + 2 Oxidized ferredoxin + H2O (R03851, EC 1.14.15.4). Catalysed by steroid 11beta-monooxygenase: 117719036, Cyp11b2.
(3) Corticosterone <=> 18-Hydroxycorticosterone. Reaction R03262. No gene is listed for this step.
(4) 18-Hydroxycorticosterone <=> Aldosterone. Reaction R03263. No gene is listed for this step.

[Phosphatidylethanolamine (PE) biosynthesis, PA => PS => PE (module M00093, partly present)]
(1) Phosphatidate <=> CDP-diacylglycerol. CTP + Phosphatidate <=> Diphosphate + CDP-diacylglycerol (R01799, EC 2.7.7.41). Catalysed by phosphatidate cytidylyltransferase: Cds1 (117699912), Cds2 (117702642), Cds1 (143439793).
(2) CDP-diacylglycerol <=> Phosphatidylserine. Reaction R01800. No gene is listed for this step.
(3) Phosphatidylserine <=> Phosphatidylethanolamine. Phosphatidylserine <=> Phosphatidylethanolamine + CO2 (R02055, EC 4.1.1.65). Catalysed by phosphatidylserine decarboxylase: Pisd (117712516).

[Further reactions]
- Obtusifoliol <=> 4alpha-Methyl-5alpha-ergosta-8,14,24(28)-trien-3beta-ol. Obtusifoliol + 3 [Reduced NADPH---hemoprotein reductase] + 3 Oxygen <=> 4alpha-Methyl-5alpha-ergosta-8,14,24(28)-trien-3beta-ol + Formate + 3 [Oxidized NADPH---hemoprotein reductase] + 4 H2O (R05731, EC 1.14.14.154). Catalysed by sterol 14alpha-demethylase: Cyp51a1.
- 4alpha-Methyl-5alpha-ergosta-8,14,24(28)-trien-3beta-ol <=> 4alpha-Methylfecosterol. 4alpha-Methyl-5alpha-ergosta-8,14,24(28)-trien-3beta-ol + NADPH + H+ <=> 4alpha-Methylfecosterol + NADP+ (R07483, EC 1.3.1.70). Catalysed by Delta14-sterol reductase: Tm7sf2.
- 4alpha-Methylfecosterol <=> 24-Methylenelophenol (R07484, EC 5.3.3.5). Catalysed by cholestenol Delta-isomerase: Ebp.
- Delta7-Avenasterol <=> 5-Dehydroavenasterol. Delta7-Avenasterol + 2 Ferrocytochrome b5 + Oxygen + 2 H+ <=> 5-Dehydroavenasterol + 2 Ferricytochrome b5 + 2 H2O (R07486, EC 1.14.19.20). Catalysed by Delta7-sterol 5-desaturase: Sc5d.
- 5-Dehydroavenasterol <=> Isofucosterol (R07487, EC 1.3.1.21). Catalysed by 7-dehydrocholesterol reductase: Dhcr7.
- Isofucosterol <=> beta-Sitosterol. Isofucosterol + NADPH + H+ <=> beta-Sitosterol + NADP+ (R07488, EC 1.3.1.-). Catalysed by Delta24-sterol reductase: Dhcr24.
- Episterol <=> 5-Dehydroepisterol. Episterol + 2 Ferrocytochrome b5 + Oxygen + 2 H+ <=> 5-Dehydroepisterol + 2 Ferricytochrome b5 + 2 H2O (R07491, EC 1.14.19.20). Catalysed by Delta7-sterol 5-desaturase: Sc5d.
- 5-Dehydroepisterol <=> 24-Methylenecholesterol (R07492, EC 1.3.1.21). Catalysed by 7-dehydrocholesterol reductase: Dhcr7.
- 24-Methylenecholesterol <=> Campesterol. 24-Methylenecholesterol + NADPH + H+ <=> Campesterol + NADP+ (R07493, EC 1.3.1.-). Catalysed by Delta24-sterol reductase: Dhcr24.
- (3S)-Citramalyl-CoA <=> Acetyl-CoA + Pyruvate (R00237, EC 4.1.3.25). Catalysed by (S)-citramalyl-CoA lyase: Clybl (117706232).
- OPC8-CoA <=> trans-2-Enoyl-OPC8-CoA. OPC8-CoA + FAD <=> trans-2-Enoyl-OPC8-CoA + FADH2 (R07888, EC 1.3.3.6). Catalysed by acyl-CoA oxidase: Acox1, Acox3, 117718004.
- 3-Oxo-OPC8-CoA <=> OPC6-CoA. OPC6-CoA + Acetyl-CoA <=> CoA + 3-Oxo-OPC8-CoA (R07891, EC 2.3.1.16). Catalysed by acetyl-CoA acyltransferase 1: 117693387, Acaa1.
- OPC6-CoA <=> trans-2-Enoyl-OPC6-CoA. OPC6-CoA + FAD <=> trans-2-Enoyl-OPC6-CoA + FADH2 (R07892, EC 1.3.3.6). Catalysed by acyl-CoA oxidase: Acox1, Acox3, 117718004.
- 3-Oxo-OPC6-CoA <=> OPC4-CoA. OPC4-CoA + Acetyl-CoA <=> CoA + 3-Oxo-OPC6-CoA (R07895, EC 2.3.1.16). Catalysed by acetyl-CoA acyltransferase 1: 117693387, Acaa1.
- OPC4-CoA <=> trans-2-Enoyl-OPC4-CoA. OPC4-CoA + FAD <=> trans-2-Enoyl-OPC4-CoA + FADH2 (R07896, EC 1.3.3.6). Catalysed by acyl-CoA oxidase: Acox1, Acox3, 117718004.
- 3-Oxo-OPC4-CoA <=> (+)-7-Isojasmonic acid CoA. (+)-7-Isojasmonic acid CoA + Acetyl-CoA <=> CoA + 3-Oxo-OPC4-CoA (R07899, EC 2.3.1.16). Catalysed by acetyl-CoA acyltransferase 1: 117693387, Acaa1.
- Pyruvate <=> Oxaloacetate. ATP + Pyruvate + HCO3- <=> ADP + Orthophosphate + Oxaloacetate (R00344, EC 6.4.1.1). Catalysed by pyruvate carboxylase: Pc (117704743).
- Citrate <=> Acetyl-CoA. ATP + Citrate + CoA <=> ADP + Orthophosphate + Acetyl-CoA + Oxaloacetate (R00352, EC 2.3.3.8). Catalysed by ATP citrate (pro-S)-lyase: Acly (117710100).
- (2S)-Ethylmalonyl-CoA <=> (2R)-Ethylmalonyl-CoA (R09979, EC 5.1.99.1). Catalysed by methylmalonyl-CoA/ethylmalonyl-CoA epimerase: Mcee.
- 2-Oxoglutarate <=> L-Glutamate. L-Glutamate + NADP+ + H2O <=> 2-Oxoglutarate + Ammonia + NADPH + H+ (R00248, EC 1.4.1.3). Catalysed by glutamate dehydrogenase (NAD(P)+): Glud1 (117705225).
- D-Erythrose 4-phosphate + Glycerone phosphate <=> Sedoheptulose 1,7-bisphosphate. Sedoheptulose 1,7-bisphosphate <=> Glycerone phosphate + D-Erythrose 4-phosphate (R01829, EC 4.1.2.13). Catalysed by fructose-bisphosphate aldolase, class I: Aldoa, Aldob, Aldoc, 117717009.
- 3-Methyl-2-oxobutanoic acid <=> L-Valine. L-Valine + 2-Oxoglutarate <=> 3-Methyl-2-oxobutanoic acid + L-Glutamate (R01214, EC 2.6.1.42). Catalysed by branched-chain amino acid aminotransferase: Bcat2, Bcat1.
- (S)-3-Methyl-2-oxopentanoic acid <=> L-Isoleucine. L-Isoleucine + 2-Oxoglutarate <=> (S)-3-Methyl-2-oxopentanoic acid + L-Glutamate (R02199, EC 2.6.1.42). Catalysed by branched-chain amino acid aminotransferase: Bcat2, Bcat1.
- D-Glycerate <=> 2-Phospho-D-glycerate. D-Glycerate + ATP <=> 2-Phospho-D-glycerate + ADP (R08572, EC 2.7.1.165). Catalysed by glycerate 2-kinase: Glyctk (117693853).
- L-Glutamate <=> L-Glutamyl-tRNA(Glu). tRNA(Glu) + L-Glutamate + ATP <=> L-Glutamyl-tRNA(Glu) + Diphosphate + AMP (R05578, EC 6.1.1.17). Catalysed by glutamyl-tRNA synthetase: Ears2 (117698159); bifunctional glutamyl/prolyl-tRNA synthetase: Eprs1 (117716513).
- Malonyl-[acp] methyl ester <=> 3-Ketoglutaryl-[acp] methyl ester. Malonyl-[acp] methyl ester + Malonyl-[acyl-carrier protein] <=> 3-Ketoglutaryl-[acp] methyl ester + CO2 + Acyl-carrier protein (R10115, EC 2.3.1.179). Catalysed by 3-oxoacyl-[acyl-carrier-protein] synthase II: Oxsm.
- Glutaryl-[acp] methyl ester <=> 3-Ketopimeloyl-[acp] methyl ester. Glutaryl-[acp] methyl ester + Malonyl-[acyl-carrier protein] <=> 3-Ketopimeloyl-[acp] methyl ester + CO2 + Acyl-carrier protein (R10119, EC 2.3.1.179). Catalysed by 3-oxoacyl-[acyl-carrier-protein] synthase II: Oxsm.
